Exchange and demand reactions in an organism or community that the file does not name
Subsystem of P2_F11 (Mvgnu/glyclact), a genome-scale metabolic model of an organism or community that the file does not name. It holds 371 reactions.

Boundary reactions, extracellular space, both ways: (R)-Propane-1,2-diol; (S)-Propane-1,2-diol; 1,4-alpha-D-glucan; 1,5-Diaminopentane; 2',3'-Cyclic AMP; 2',3'-Cyclic CMP; 2',3'-Cyclic GMP; 2',3'-Cyclic UMP; 2,3-diaminopropionate; 2,5-diketo-D-gluconate; Meso-2,6-Diaminoheptanedioate; 2-Aminoethylphosphonate; 2-Dehydro-3-deoxy-D-gluconate; D-Glycerate 2-phosphate; 3,4-Dihydroxyphenylacetaldehyde; 3 AMP; 3 CMP; Guanosine 3 phosphate; 3-hydroxycinnamic acid; 3-(3-hydroxy-phenyl)propionate; 3-Methylbutanoic acid; 3-Phospho-D-glycerate; 3 UMP; 4-Aminobutanoate; 4-Hydroxy-benzyl alcohol; 4-Hydroxybenzoate; 4-Hydroxyphenylacetaldehyde; 4-Hydroxy-L-threonine; 5-Dehydro-D-gluconate; 5-Methylthio-5-deoxy-D-ribulose 1-phosphate; 5-Methylthio-D-ribose; 6 Aminopenicillanic acid; L-alanine-D-glutamate-meso-2,6-diaminoheptanedioate-D-alanine; L-alanine-D-glutamate-meso-2,6-diaminoheptanedioate; L-alanine-D-glutamate; L-alanine-L-glutamate; 3 Hydroxy 4Z decenic acid; 4-aminobenzoate-glutamate; Acetate; Acetoacetate; Acetaldehyde; N-Acetyl-D-galactosamine 1-phosphate; N-Acetyl-D-galactosamine; N-Acetyl-D-glucosamine 1-phosphate; N-Acetyl-D-glucosamine; N-Acetyl-D-mannosamine; N-Acetylmuramate; N-Acetylneuraminate; Cis-Aconitate; O-Acetyl-L-serine; R Acetoin; Adenine; Adenosine; Agmatine; 2-Oxoglutarate; Beta-Alanine; Ala L asp L; Ala L glu L; Ala-L-Thr-L; D-Alanine; L-Alanine; Ala-Gln; Ala-His; Ala-Leu; D-Alanyl-D-alanine; L-alanylglycine; D-Allose; AMP; N-Acetyl-D-glucosamine(anhydrous)N-Acetylmuramic acid; D Arabinose; L-Arabinose; Arbutin; L-Arginine; L-Ascorbate; L-Asparagine; Arsenite; L-Aspartate; Butyrate (n-C4:0); Butanesulfonate; Benzoate; Calcium; Cadmium; Cellobiose; Cys Gly; Methanethiol; Choline; Choline sulfate; N,N'-diacetylchitobiose; Citrate; Chloride; Chloramphenicol; CMP; CO2; Carbon monoxide; Co2+; L-Carnitine; Cytosine; Crotonobetaine; Copper; Cu+; Hydrogen cyanide; D-Cysteine; L-Cysteine; Cytidine; Deoxyadenosine; DAMP; Decanoate (n-C10:0); DCMP; Deoxycytidine; Dodecanoate (n-C12:0); DGMP; Deoxyguanosine; Dihydroxyacetone; DIMP C10H12N4O7P; Deoxyinosine; Dimethyl sulfide; Dimethyl sulfoxide; Dopamine; Doxorubicin; Deoxyribose; DTMP; DUMP; Deoxyuridine; 1-deoxy-D-xylulose; D-Xylonate; Enterochelin; Ethanolamine; Ethanesulfonate; Ethanol; D-Fructose 6-phosphate; Flavin adenine dinucleotide oxidized; Formaldehyde; Fe2+; Iron (Fe3+); Fe(III)dicitrate; 2-3-dihydroxybenzoylserine trimer-Fe-III; Ferric 2,3-dihydroxybenzoylserine; Ferrypyoverdine P putida KT2440 specific; Fe-enterobactin; Generic ferrioxamine-Fe-III; Ferroxamine minus Fe(3); FMN C17H19N4O9P; Formate; N-Formimidoyl-L-glutamate; Formamide; D-Fructose; D-Fructuronate; L-Fucose; Fumarate; Fusidic acid.
Boundary reactions, extracellular space, both ways: D-Glucose 1-phosphate; Sn-Glycero-3-phosphocholine; Sn-Glycero-3-phosphoethanolamine; Glycerophosphoglycerol; Sn-Glycero-3-phospho-1-inositol; Glycerophosphoserine; D-Glucose 6-phosphate; Alpha-D-Galactose 1-phosphate; Beta D-Galactose; D-Galactose; D Galactosamine C6H13NO5; D-Galactarate; D-Galactonate; L-Galactonate; Galactitol; D-Galacturonate; D-Glucosamine 6-phosphate; D-Glucosamine; Gamma-butyrobetaine; GDP; D-Glucose; Alpha D-glucose; D-Gluconate; D-Glucarate; D-Glucuronate 1-phosphate; D-Glucuronate; L-Glutamine; L-Glutamate; Gly asn L; Gly asp L; Gly-Cys; Glycine; Gly-Gln; Gly glu L; Gly-Leu; Gly-Met; Gly-Phe; Gly pro L C7H12N2O3; Gly-Tyr; D-Glyceraldehyde; Glycine betaine; Glycerol 2-phosphate; Glycerol 3-phosphate; (R)-Glycerate; Glycerol; Glycolate; Glycine-glycine-glutamine tripeptide; GMP; Guanosine; Reduced glutathione; GTP; Guanine; Hydrogen; Hydrogen peroxide; H2O; Hydrogen sulfide; H+; Hexadecanoate (n-C16:0); Hexadecenoate (n-C16:1); Mercury charged 2; L-Histidine; L-Homoserine; Hydroquinone; Hexanoate (n-C6:0); Hypoxanthine; Isocitrate; L-Idonate; L-Isoleucine; IMP; Indole; Myo-Inositol; Inosine; Isethionic acid; Potassium; D-Lactate; L-Lactate; Lactose; L-Leucine; Lipoate; L-Lysine; Lysine-glutamine-glycine tripeptide; L-Lyxose; D-Malate; L-Malate; Maltose; Maltoheptaose; Maltohexaose; Maltopentaose; Maltotriose; Maltotetraose; D-Mannose 6-phosphate; D-Mannose; 2(alpha-D-Mannosyl)-D-glycerate; Melibiose; Methanol; Met L ala L C8H16N2O3S; D-Methionine; L-Methionine; 1-O-methyl-Beta-D-glucuronate; L-methionine-R-sulfoxide; L-Methionine Sulfoxide; Magnesium; S-Methyl-L-methionine; Manganese; D-Mannitol; Molybdate; Methanesulfonate; (2R,4S)-2-methyl-2,3,3,4-tetrahydroxytetrahydrofuran; Nitrous oxide; Sodium; Nicotinate; Ammonium; Nickel; NMN; Nitrite; Nitrate; Nitric oxide; Novobiocin; O2; Superoxide anion; Oxaloacetate; Octadecanoate (n-C18:0); Octadecenoate (n-C18:1); Octanoate (n-C8:0); Ornithine; Orotate; Oxalate; Phenylacetic acid; Phenylacetaldehyde; Phenylethyl alcohol; Phenethylamine; Penicillin G C16H18N2O4S; Phosphoenolpyruvate; L-Phenylalanine; Protoheme; Phosphate; (R)-Pantothenate; Propionate (n-C3:0); Propanal; 1-Propanol; Phenylpropanoate; Phosphonate; L-Proline; L-Prolinylglycine; O-Phospho-L-serine; Pseudouridine; Putrescine; Pyridoxamine; Pyridoxal; Pyridoxine.
Boundary reactions, extracellular space, both ways: Pyoverdine P putida specific; Pyruvate; Quinate; Alpha-D-Ribose 5-phosphate; Raffinose; D-Ribose; L-Rhamnose; N Ribosylnicotinamide; Sulfur; D-Sorbitol; Selenate; D-Serine; L-Serine; Serine-glutamine-glycine tripeptide; Siroheme; Shikimate; Selenite; Sulfite; Sulfate; Spermidine; Succinate; Sucrose; Sulfoacetate; D-Tagatose; D-tartrate; L-tartrate; Taurine; Tricarballylate; Thiocyanate; Tetrathionate; Thiamin; L-Threonine; L-Threonine O-3-phosphate; Thymine; Thymidine; Trimethylamine; Trimethylamine N-oxide; Toluene; Trehalose; L-Tryptophan; Thiosulfate; Tetradecanoate (n-C14:0); Tetradecenoate (n-C14:1); Trithionate; Tetracycline; Tyramine; L-Tyrosine; Phosphotyrosine; UDP-N-acetyl-D-glucosamine; UDP-N-acetyl-D-galactosamine; UDPglucose; UDPgalactose; UDP-D-glucuronate; UMP; Uracil; Urea; Uridine; L-Valine; Xanthine; Xanthosine 5'-phosphate; Xanthosine; D-Xylose; L-Xylulose; Zinc.
Boundary reactions, cytosol, leaves the system: 2-Octaprenyl-6-hydroxyphenol; 5'-deoxyribose; Aminoacetaldehyde; Heme O C49H56FeN4O5; Lipoate (protein bound); Molybdate; Siroheme.